A KEGG organism pathway
Organism: Streptococcus suis T15 (Prokaryotes > Bacteria > Bacilli > Streptococcus)
The steps and any description are KEGG's general ones. This genome's genes are matched to them by orthology.

## Reaction sequence 1 (genes listed for only part of it)
Step 1: Pyruvate => (R)-2-Methylmalate. Reaction R07399. No gene is listed for this step.
Step 2: (R)-2-Methylmalate <=> 2-Methylmaleate. (R)-2-Methylmalate <=> 2-Methylmaleate + H2O (R03896, EC 4.2.1.35). Catalysed by 3-isopropylmalate/(R)-2-methylmalate dehydratase large subunit: leuC (T15_2020); 3-isopropylmalate/(R)-2-methylmalate dehydratase small subunit: leuD (T15_2019).
Step 3: 2-Methylmaleate <=> D-erythro-3-Methylmalate. 2-Methylmaleate + H2O <=> D-erythro-3-Methylmalate (R03898, EC 4.2.1.35). Catalysed by 3-isopropylmalate/(R)-2-methylmalate dehydratase large subunit: leuC; 3-isopropylmalate/(R)-2-methylmalate dehydratase small subunit: leuD.
Step 4: D-erythro-3-Methylmalate <=> 2-Oxobutanoate. 2-Oxobutanoate + CO2 + NADH + H+ <=> D-erythro-3-Methylmalate + NAD+ (R00994, EC 1.1.1.85). Catalysed by 3-isopropylmalate dehydrogenase: leuB (T15_2021).

## Further reactions
* Pyruvate => (S)-2-Acetolactate. (S)-2-Acetolactate + CO2 <=> 2 Pyruvate (R00226, EC 2.2.1.6). Catalysed by acetolactate synthase I/II/III large subunit: T15_1947; acetolactate synthase I/III small subunit: ilvH (T15_1946).
* (S)-2-Acetolactate => (R)-Acetoin. (S)-2-Acetolactate <=> (R)-Acetoin + CO2 (R02948, EC 4.1.1.5). Catalysed by acetolactate decarboxylase: alsD (T15_1515).

This pathway is C5-Branched dibasic acid metabolism - Streptococcus suis T15.
KEGG pathway ssui00660
Class: Metabolism > Carbohydrate metabolism
